One subsystem of Arabidopsis (sysbiolux/ISB705MetabolicNetworkModeling), a genome-scale metabolic model of Arabidopsis thaliana: 14 reactions and 20 genes.
The model file names no subsystems; reactions are grouped by the subsystem or pathway that their identifiers have in BiGG, VMH, KEGG or MetaCyc, so a group may be only a fragment of its pathway.

- GDP-mannose <-> GDP-L-galactose in the cytosol. GME (GDP-D-MANNOSE 3',5'-EPIMERASE), GDP-mannose 3,5-epimerase, NAD binding , catalytic, encoded by GME [AT5G28840].
- GDP-L-gulose <-> GDP-L-galactose in the cytosol. GME (GDP-D-MANNOSE 3',5'-EPIMERASE); GDP-mannose 3,5-epimerase/ NAD binding / catalytic, encoded by GME [AT5G28840].
- GDP-L-galactose + Orthophosphate_c -> GDP + L-Galactose 1-phosphate in the cytosol. VTC2 (VITAMIN C DEFECTIVE 2)  [SP:Q8RWE8_ARATH], encoded by VTC2 [AT4G26850].
- H2O_c + L-Galactose 1-phosphate -> L-Galactose + Orthophosphate_c in the cytosol. VTC4; 3'(2'),5'-bisphosphate nucleotidase/ L-galactose-1-phosphate phosphatase/ inositol or phosphatidylinositol phosphatase, encoded by VTC4 [AT3G02870].
- L-Galactose + NAD+ -> H+_c + L-Galactono-1,4-lactone + NADH in the cytosol. L-galactose dehydrogenase (L-GalDH), encoded by AT4G33670.
- 2 Ascorbate_c + NAD+ <-> H+_c + 2 Monodehydroascorbate_c + NADH in the cytosol. monodehydroascorbate reductase, putative (mitochondrial), encoded by MDHAR [AT3G09940] or MDAR4 [AT3G27820] or MDAR1 [AT3G52880] or ATMDAR2 [AT5G03630].
- D-Glucuronolactone + 2 H2O_c + NAD+ <-> D-Glucarate + H+_c + NADH in the cytosol. aldehyde dehydrogenase, mitochondrial (ALDH3), encoded by ALDH2B7 [AT1G23800] or ALDH7B4 [AT1G54100] or ALDH2B4 [AT3G48000] or ALDH3I1 [AT4G34240].
- H+_x [peroxisome] + 2 Monodehydroascorbate_c [cytosol] + NADH_x [peroxisome] <-> 2 Ascorbate_c [cytosol] + NAD+_x [peroxisome]. monodehydroascorbate reductase, putative, encoded by ATMDAR2 [AT5G03630].
- Ascorbate_c [cytosol] + H2O2_x [peroxisome] -> 2 H2O_x [peroxisome] + L-Dehydroascorbate_c [cytosol]. L-ascorbate peroxidase 1, cytosolic (APX1), encoded by APX1 [AT1G07890].
- 2 Ascorbate_c + Oxygen_c -> 2 H2O_c + 2 L-Dehydroascorbate_c in the cytosol. multi-copper oxidase type I family protein, encoded by sks12 [AT1G55570] or AT5G21100.
- Ascorbate_c + 2 Ferricytochrome c -> 2 Ferrocytochrome c + 2 H+_c + L-Dehydroascorbate_c in the cytosol. ATGLDH (L-GALACTONO-1,4-LACTONE DEHYDOROGENASE); FAD binding / catalytic/ oxidoreductase, encoded by GLDH [AT3G47930].
- 2 Ferricytochrome c + L-Galactono-1,4-lactone -> Ascorbate_c + 2 Ferrocytochrome c in the cytosol. L-galactono-1,4-lactone dehydrogenase, putative, encoded by GLDH [AT3G47930].
- Oxygen_c + myo-Inositol -> D-Glucuronate + H2O_c in the cytosol. MIOX1 (MYO-INISITOL OXYGENASE), oxidoreductase, encoded by MIOX1 [AT1G14520] or MIOX2 [AT2G19800] or MIOX4 [AT4G26260] or MIOX5 [AT5G56640].
- GDP-mannose <-> GDP-L-gulose in the cytosol. GME (GDP-D-MANNOSE 3',5'-EPIMERASE); GDP-mannose 3,5-epimerase/ NAD binding / catalytic, encoded by GME [AT5G28840].

Subsystem: Ascorbate and aldarate metabolism